Path2Models BMID000000140297: genome-scale metabolic model of Oligotropha carboxidovorans (strain ATCC 49405 / DSM 1227 / OM5)
Generated automatically from KEGG and MetaCyc with the SuBliMinaL Toolbox for the Path2Models project (PMID 24180668). The file also holds 1895 placeholder transport steps without genes, one for each metabolite, which are not listed.

The model has 1904 reactions, 3727 metabolites and 1439 genes. Metabolites by compartment: intracellular 1847, extracellular 1847, biomass 33.
The model assigns no subsystems; reactions are grouped by the KEGG pathway of their KEGG reaction, so a group may be only a fragment of its pathway. Arrows are two-way because the pipeline did not curate directions.

Subsystems (reactions, genes):
- Reactions with no subsystem: 780, 525
- Purine metabolism: 80, 97
- Pyrimidine metabolism: 56, 59
- Arginine and proline metabolism: 46, 55
- Pyruvate metabolism: 45, 64
- Fatty acid biosynthesis: 44, 25
- Glyoxylate and dicarboxylate metabolism: 42, 76
- Glycolysis / Gluconeogenesis: 41, 57
- Cysteine and methionine metabolism: 38, 50
- Methane metabolism: 34, 69
- Glycine, serine and threonine metabolism: 33, 49
- Carbon fixation pathways in prokaryotes: 32, 73
- Phenylalanine, tyrosine and tryptophan biosynthesis: 31, 35
- Fatty acid degradation: 29, 25
- Alanine, aspartate and glutamate metabolism: 28, 40
- Tyrosine metabolism: 28, 18
- Folate biosynthesis: 28, 24
- Butanoate metabolism: 27, 45
- Aminoacyl-tRNA biosynthesis: 27, 55
- Citrate cycle (TCA cycle): 26, 39
- One carbon pool by folate: 26, 23
- Amino sugar and nucleotide sugar metabolism: 25, 32
- Carbon fixation in photosynthetic organisms: 24, 44
- Propanoate metabolism: 24, 36
- Valine, leucine and isoleucine biosynthesis: 24, 27
- Valine, leucine and isoleucine degradation: 22, 27
- Porphyrin and chlorophyll metabolism: 22, 32
- Pentose phosphate pathway: 21, 34
- Tryptophan metabolism: 21, 23
- Fatty acid elongation: 20, 14
- Nicotinate and nicotinamide metabolism: 20, 26
- Nitrogen metabolism: 19, 31
- Glycerophospholipid metabolism: 19, 25
- Pantothenate and CoA biosynthesis: 19, 36
- Histidine metabolism: 19, 26
- Glutathione metabolism: 18, 37
- Ubiquinone and other terpenoid-quinone biosynthesis: 18, 15
- Lysine biosynthesis: 18, 29
- Lipopolysaccharide biosynthesis: 18, 22
- Starch and sucrose metabolism: 17, 25
- Terpenoid backbone biosynthesis: 16, 25
- Phenylalanine metabolism: 16, 16
- Biotin metabolism: 16, 20
- Vitamin B6 metabolism: 15, 11
- Fructose and mannose metabolism: 14, 16
- Sulfur metabolism: 14, 23
- Peptidoglycan biosynthesis: 14, 20
- Lysine degradation: 13, 18
- Thiamine metabolism: 12, 18
- Biosynthesis of unsaturated fatty acids: 11, 18
- beta-Alanine metabolism: 11, 15
- Selenocompound metabolism: 11, 17
- Benzoate degradation: 10, 18
- Riboflavin metabolism: 10, 10
- alpha-Linolenic acid metabolism: 10, 7
- Streptomycin biosynthesis: 8, 17
- Inositol phosphate metabolism: 7, 13
- Geraniol degradation: 7, 2
- Chlorocyclohexane and chlorobenzene degradation: 7, 8
- Taurine and hypotaurine metabolism: 7, 18
- Styrene degradation: 7, 11
- Galactose metabolism: 6, 7
- D-Glutamine and D-glutamate metabolism: 6, 17
- Cyanoamino acid metabolism: 6, 12
- Chloroalkane and chloroalkene degradation: 6, 8
- Glycerolipid metabolism: 6, 10
- Naphthalene degradation: 6, 4
- Toluene degradation: 6, 7
- Steroid degradation: 6, 0
- Ascorbate and aldarate metabolism: 5, 6
- C5-Branched dibasic acid metabolism: 5, 13
- Sesquiterpenoid and triterpenoid biosynthesis: 5, 5
- Pentose and glucuronate interconversions: 4, 10
- Polyketide sugar unit biosynthesis: 4, 10
- Lipoic acid metabolism: 4, 2
- Carotenoid biosynthesis: 4, 5
- Xylene degradation: 4, 2
- Synthesis and degradation of ketone bodies: 3, 8
- Glucosinolate biosynthesis: 3, 4
- Isoquinoline alkaloid biosynthesis: 3, 3
- Tropane, piperidine and pyridine alkaloid biosynthesis: 3, 6
- Dioxin degradation: 3, 2
- Phosphonate and phosphinate metabolism: 3, 3
- D-Arginine and D-ornithine metabolism: 3, 1
- D-Alanine metabolism: 3, 6
- Polycyclic aromatic hydrocarbon degradation: 3, 1
- Limonene and pinene degradation: 3, 2
- Steroid biosynthesis: 3, 3
- Aminobenzoate degradation: 2, 6
- Novobiocin biosynthesis: 2, 4
- Caprolactam degradation: 2, 3
- Fluorobenzoate degradation: 2, 2
- Primary bile acid biosynthesis: 2, 2
- Retinol metabolism: 2, 3
- Benzoxazinoid biosynthesis: 1, 3
- Butirosin and neomycin biosynthesis: 1, 1
- Biosynthesis of vancomycin group antibiotics: 1, 2
- Tetracycline biosynthesis: 1, 4
- Aflatoxin biosynthesis: 1, 4
- Ether lipid metabolism: 1, 1
- Arachidonic acid metabolism: 1, 10
- Zeatin biosynthesis: 1, 1
- N-Glycan biosynthesis: 1, 1
- Biosynthesis of siderophore group nonribosomal peptides: 1, 1
- Penicillin and cephalosporin biosynthesis: 1, 1
- Biosynthesis of ansamycins: 1, 2
- Atrazine degradation: 1, 2

Biomass reaction BIOMASS_REACTION: glycine + L-tyrosine zwitterion + L-aspartate(1-) + L-lysinium(1+) + L-threonine zwitterion + L-isoleucine zwitterion + L-leucine zwitterion + L-valine zwitterion + L-argininium(1+) + L-asparagine zwitterion + glutamate(1-) + L-glutamine zwitterion + L-proline + L-histidine zwitterion + L-alanine zwitterion + L-serine + L-cysteine zwitterion + L-methionine zwitterion + L-phenylalanine + L-tryptophan zwitterion + AMP + GMP(3-) + CMP + UMP(2-) + dAMP + dGMP(2-) + dCMP(2-) + dTMP + glycogen + ATP => ADP + phosphate + biomass